One subsystem of bin22.mdl (vicru93/Community-scale-metabolic-modelling-in-AD), a genome-scale metabolic model of an organism or community that the file does not name: 4 reactions and 3 genes.
The model file names no subsystems; reactions are grouped by the subsystem or pathway that their identifiers have in BiGG, VMH, KEGG or MetaCyc, so a group may be only a fragment of its pathway.

1. 1,4-dihydroxy-2-naphthoate octaprenyltransferase, EC 2.5.1.74
   1-4-Dihydroxy-2-naphthoate + Farnesylfarnesylgeraniol → CO2 + PPi + 2-Demethylmenaquinol 8  (cytosol)
   Genes: Bifidobacterium_thermacidophilum_Num2.CDS.1300_mRNA and Bifidobacterium_thermacidophilum_Num2.CDS.1300

2. GTP 7,8-8,9-dihydrolase, EC 3.5.4.16
   H2O + GTP → Formate + H+ + 7,8-Dihydroneopterin 3'-triphosphate  (cytosol)
   Genes: Bifidobacterium_thermacidophilum_Num2.CDS.1265

3. 5-demethylubiquinone-8 methyltransferase, EC 2.1.1.64
   2-Octaprenyl-3-methyl-5-hydroxy-6-methoxy-1,4-benzoquinol + S-Adenosyl-L-methionine → S-Adenosyl-homocysteine + H+ + Ubiquinol-8  (cytosol)

4. 2-Octaprenyl-6-methoxy-benzoquinol methylase, EC 2.1.1.201
   S-Adenosyl-L-methionine + 2-Octaprenyl-6-methoxy-1,4-benzoquinol → S-Adenosyl-homocysteine + H+ + 2-Octaprenyl3-methyl-6-methoxy- 1,4-benzoquinol  (cytosol)

Genes: Bifidobacterium_thermacidophilum_Num2.CDS.1300_mRNA, Bifidobacterium_thermacidophilum_Num2.CDS.1300, Bifidobacterium_thermacidophilum_Num2.CDS.1265

Subsystem: superpathway of chorismate metabolism